guanosine deoxyribonucleotides de novo biosynthesis I in an organism or community that the file does not name
Subsystem of GCA_000026225.1 (dienerlab/2026_strain_course), a genome-scale metabolic model of an organism or community that the file does not name. It holds 17 reactions and 6 genes.

1. ATP:2'-deoxy-5-hydroxymethylcytidine-5'-diphosphate phosphotransferase (rxn00107_c0), EC 2.7.4.6
   ATP + 2'-Deoxy-5-hydroxymethylcytidine-5'-diphosphate <-> ADP + 2'-Deoxy-5-hydroxymethylcytidine-5'-triphosphate  (cytosol)
   Genes: CU928158_2_477 or CU928158_2_599

2. ATP:UDP phosphotransferase (rxn00117_c0), EC 2.7.4.6
   ATP + UDP <-> ADP + UTP  (cytosol)
   Genes: CU928158_2_477 or CU928158_2_599

3. ATP:GDP phosphotransferase (rxn00237_c0), EC 2.7.4.6
   ATP + GDP <-> ADP + GTP  (cytosol)
   Genes: CU928158_2_477 or CU928158_2_599

4. ATP:nucleoside-diphosphate phosphotransferase (rxn00238_c0), EC 2.7.4.6
   ATP + NDP <-> ADP + NTP  (cytosol)
   Genes: CU928158_2_477 or CU928158_2_599

5. ATP:CDP phosphotransferase (rxn00409_c0), EC 2.7.4.6
   ATP + CDP <-> ADP + CTP  (cytosol)
   Genes: CU928158_2_477 or CU928158_2_599

6. ATP:IDP phosphotransferase (rxn00515_c0), EC 2.7.4.6
   ATP + IDP <-> ADP + ITP  (cytosol)
   Genes: CU928158_2_477 or CU928158_2_599

7. ATP:dTDP phosphotransferase (rxn01512_c0), EC 2.7.4.6
   ATP + dTDP <-> ADP + TTP  (cytosol)
   Genes: CU928158_2_477 or CU928158_2_599

8. ATP:dIDP phosphotransferase (rxn02517_c0), EC 2.7.4.6
   ATP + dIDP <-> ADP + dITP  (cytosol)
   Genes: CU928158_2_477 or CU928158_2_599

9. ATP:dADP phosphotransferase (rxn00839_c0), EC 2.7.4.6
   ATP + dADP <-> ADP + dATP  (cytosol)
   Genes: CU928158_2_477 or CU928158_2_599

10. ATP:dGDP phosphotransferase (rxn01353_c0), EC 2.7.4.6
   ATP + dGDP <-> ADP + dGTP  (cytosol)
   Genes: CU928158_2_477 or CU928158_2_599

11. ATP:dCDP phosphotransferase (rxn01673_c0), EC 2.7.4.6
   ATP + dCDP <-> ADP + dCTP  (cytosol)
   Genes: CU928158_2_477 or CU928158_2_599

12. ATP:dUDP phosphotransferase (rxn01678_c0), EC 2.7.4.6
   ATP + dUDP <-> ADP + dUTP  (cytosol)
   Genes: CU928158_2_477 or CU928158_2_599

13. 2'-Deoxyadenosine 5'-diphosphate:oxidized-thioredoxin 2'-oxidoreductase (rxn05231_c0), EC 1.17.4.1
   ADP + trdrd -> H2O + dADP + trdox  (cytosol)
   Genes: (CU928158_2_365 or CU928158_2_865) and (CU928158_2_366 or CU928158_2_866)

14. 2'-Deoxyribonucleoside diphosphate:oxidized-thioredoxin 2'-oxidoreductase (rxn06641_c0), EC 1.17.4.1
   H2O + trdox + 2'-Deoxyribonucleoside diphosphate <-> trdrd + Ribonucleoside diphosphate  (cytosol)
   Genes: (CU928158_2_365 or CU928158_2_865) and (CU928158_2_366 or CU928158_2_866)

15. 2'-Deoxyguanosine 5'-diphosphate:oxidized-thioredoxin 2'-oxidoreductase (rxn05233_c0), EC 1.17.4.1
   GDP + trdrd -> H2O + dGDP + trdox  (cytosol)
   Genes: (CU928158_2_365 or CU928158_2_865) and (CU928158_2_366 or CU928158_2_866)

16. 2'-Deoxyuridine 5'-diphosphate:oxidized-thioredoxin 2'-oxidoreductase (rxn06075_c0), EC 1.17.4.1
   UDP + trdrd -> H2O + dUDP + trdox  (cytosol)
   Genes: (CU928158_2_365 or CU928158_2_865) and (CU928158_2_366 or CU928158_2_866)

17. 2'-Deoxycytidine diphosphate:oxidized-thioredoxin 2'-oxidoreductase (rxn06076_c0), EC 1.17.4.1
   CDP + trdrd -> H2O + dCDP + trdox  (cytosol)
   Genes: (CU928158_2_365 or CU928158_2_865) and (CU928158_2_366 or CU928158_2_866)

Genes: CU928158_2_477, CU928158_2_599, CU928158_2_365, CU928158_2_865, CU928158_2_366, CU928158_2_866